One subsystem of BOFsensitivity_Yl (jdtibochab/sensitivityAnalysis), a genome-scale metabolic model of an organism or community that the file does not name: 21 reactions and 12 genes.

1. 1-(5-phospho-D-ribosyl)-ATP:diphosphate phospho-alpha-D-ribosyl-transferase
   ATP + 5-Phospho-alpha-D-ribose 1-diphosphate → Diphosphate + 1-(5-Phosphoribosyl)-ATP  (cytosol)
   KEGG R01071

2. phosphoribosyl-ATP diphosphatase, cytosol
   H2O + 1-(5-Phosphoribosyl)-ATP → H+ + Diphosphate + 1-(5-Phosphoribosyl)-AMP  (cytosol)
   Genes: maker_Scaffold_81-snap-gene-0.157
   KEGG R04035

3. phosphoribosyl-AMP cyclohydrolase, cytosol
   H2O + 1-(5-Phosphoribosyl)-AMP → 1-(5-Phosphoribosyl)-5-[(5-phosphoribosylamino)methylideneamino]imidazole-4-carboxamide  (cytosol)
   Genes: maker_Scaffold_81-snap-gene-0.157
   KEGG R04037

4. 1-(5-phosphoribosyl)-5-[(5-phosphoribosylamino)methylideneamino]imidazole-4-carboxamide isomerase, cytosol
   1-(5-Phosphoribosyl)-5-[(5-phosphoribosylamino)methylideneamino]imidazole-4-carboxamide → 5-[(5-phospho-1-deoxyribulos-1-ylamino)methylideneamino]-1-(5-phosphoribosyl)imidazole-4-carboxamide  (cytosol)
   Genes: (maker_Scaffold_215-augustus-gene-0.76) or (maker_Scaffold_784-snap-gene-0.37)
   KEGG R04640

5. imizadole glycerol phosphate synthase, cytosol
   L-Glutamine + 5-[(5-phospho-1-deoxyribulos-1-ylamino)methylideneamino]-1-(5-phosphoribosyl)imidazole-4-carboxamide → 5-Amino-1-(5-Phospho-D-ribosyl)imidazole-4-carboxamide + D-erythro-1-(Imidazol-4-yl)glycerol 3-phosphate + L-Glutamate + H+  (cytosol)
   Genes: maker_Scaffold_215-augustus-gene-0.76
   KEGG R04558

6. imidazoleglycerol-phosphate dehydratase, cytosol
   D-erythro-1-(Imidazol-4-yl)glycerol 3-phosphate → H2O + 3-(Imidazol-4-yl)-2-oxopropyl phosphate  (cytosol)
   Genes: maker_Scaffold_693-augustus-gene-0.104
   KEGG R03457

7. 5-Amino-2-oxopentanoate:2-oxoglutarate aminotransferase, cytosol
   2-Oxoglutarate + L-Histidinol phosphate ⇌ L-Glutamate + 3-(Imidazol-4-yl)-2-oxopropyl phosphate  (cytosol)
   Genes: maker_Scaffold_855-augustus-gene-0.28
   KEGG R03243

8. 5-Amino-2-oxopentanoate:2-oxoglutarate aminotransferase, chloroplast, EC 2.6.1.9
   2-Oxoglutarate + L-Histidinol phosphate ⇌ L-Glutamate + 3-(Imidazol-4-yl)-2-oxopropyl phosphate  (chloroplast)
   Genes: maker_Scaffold_855-augustus-gene-0.28
   KEGG R03243

9. histidinol-phosphatase, cytosol, EC 3.1.3.15
   H+ + H2O + L-Histidinol phosphate → L-Histidinol + Phosphate  (cytosol)
   Genes: genemark_Scaffold_688-abinit-gene-0.21
   KEGG R03013

10. histidinol dehydrogenase, cytosol, EC 1.1.1.23
   H2O + L-Histidinol + 2 Nicotinamide adenine dinucleotide → 4 H+ + L-Histidine + 2 Nicotinamide adenine dinucleotide - reduced  (cytosol)
   Genes: maker_Scaffold_536-augustus-gene-0.37
   KEGG R01158

11. histidine decarboxylase, EC 4.1.1.22, 4.1.1.28
   2 H+ + L-Histidine → CO2 + Histamine  (cytosol)
   Genes: maker_Scaffold_859-augustus-gene-0.55
   KEGG R01167

12. amine oxidase, EC 1.4.3.22, 1.4.3.6
   H2O + Histamine + O2 → H+ + Hydrogen peroxide + Imidazole-4-acetaldehyde + Ammonium  (cytosol)
   Genes: maker_Scaffold_243-augustus-gene-0.221
   KEGG R02150

13. aldehyde dehydrogenase (NAD+), Imidazole-4-acetate forming
   H2O + Imidazole-4-acetaldehyde + Nicotinamide adenine dinucleotide → 2 H+ + Imidazole-4-acetate + Nicotinamide adenine dinucleotide - reduced  (cytosol)
   Genes: (genemark_Scaffold_1312-abinit-gene-0.9) or (maker_Scaffold_609-augustus-gene-0.65)
   KEGG R04065

14. histidine---tRNA ligase
   ATP + L-Histidine + tRNA(His) → AMP + L-Histidyl-tRNA(His) + Diphosphate  (cytosol)
   Genes: maker_Scaffold_688-augustus-gene-0.101
   KEGG R03655

15. histidinol-phosphatase, chloroplast, EC 3.1.3.15
   H2O + L-Histidinol phosphate → L-Histidinol + Phosphate  (chloroplast)
   Genes: genemark_Scaffold_688-abinit-gene-0.21
   KEGG R03013

16. histidinol dehydrogenase, chloroplast, EC 1.1.1.23
   H2O + L-Histidinol + 2 Nicotinamide adenine dinucleotide → 3 H+ + L-Histidine + 2 Nicotinamide adenine dinucleotide - reduced  (chloroplast)
   Genes: maker_Scaffold_536-augustus-gene-0.37
   KEGG R01158

17. phosphoribosyl-ATP diphosphatase, chloroplast, EC 3.6.1.31
   H2O + 1-(5-Phosphoribosyl)-ATP → 4 H+ + Diphosphate + 1-(5-Phosphoribosyl)-AMP  (chloroplast)
   Genes: maker_Scaffold_81-snap-gene-0.157
   KEGG R04035

18. phosphoribosyl-AMP cyclohydrolase, chloroplast, EC 3.5.4.19
   H2O + 1-(5-Phosphoribosyl)-AMP → 1-(5-Phosphoribosyl)-5-[(5-phosphoribosylamino)methylideneamino]imidazole-4-carboxamide  (chloroplast)
   Genes: maker_Scaffold_81-snap-gene-0.157
   KEGG R04037

19. 1-(5-phosphoribosyl)-5-[(5-phosphoribosylamino)methylideneamino]imidazole-4-carboxamide isomerase, chloroplast, EC 5.3.1.16
   1-(5-Phosphoribosyl)-5-[(5-phosphoribosylamino)methylideneamino]imidazole-4-carboxamide → 5-[(5-phospho-1-deoxyribulos-1-ylamino)methylideneamino]-1-(5-phosphoribosyl)imidazole-4-carboxamide  (chloroplast)
   Genes: (maker_Scaffold_215-augustus-gene-0.76) or (maker_Scaffold_784-snap-gene-0.37)
   KEGG R04640

20. imizadole glycerol phosphate synthase, chloroplast, EC 2.4.2.-, 4.1.3.-, 4.3.2.
   L-Glutamine + 5-[(5-phospho-1-deoxyribulos-1-ylamino)methylideneamino]-1-(5-phosphoribosyl)imidazole-4-carboxamide → 5-Amino-1-(5-Phospho-D-ribosyl)imidazole-4-carboxamide + D-erythro-1-(Imidazol-4-yl)glycerol 3-phosphate + L-Glutamate + H+  (chloroplast)
   Genes: maker_Scaffold_215-augustus-gene-0.76
   KEGG R04558

21. imidazoleglycerol-phosphate dehydratase, chloroplast, EC 4.2.1.19
   D-erythro-1-(Imidazol-4-yl)glycerol 3-phosphate → H2O + 3-(Imidazol-4-yl)-2-oxopropyl phosphate  (chloroplast)
   Genes: maker_Scaffold_693-augustus-gene-0.104
   KEGG R03457

Subsystem: Histidine metabolism